One subsystem of KBase model GCF_000246855.1, a genome-scale metabolic model of Niastella koreensis GR20-10: 5 reactions and 4 genes.
The model file names no subsystems; reactions are grouped by the subsystem or pathway that their identifiers have in BiGG, VMH, KEGG or MetaCyc, so a group may be only a fragment of its pathway.

- NAD + CoA + 3-Oxo-2-methylpropanoate <-> NADH + CO2 + Propionyl-CoA in the cytosol. 2-Methyl-3-oxopropanoate:NAD+ oxidoreductase (CoA-propanoylating) (EC 1.2.1.27), encoded by NIAKO_RS02235.
- ATP + CoA + Propionate <-> ADP + Phosphate + Propionyl-CoA in the cytosol. Propanoate:CoA ligase (ADP-forming) (EC 6.2.1.13), encoded by NIAKO_RS32775 and NIAKO_RS11305.
- Glycerone-phosphate -> Phosphate + 2-Oxopropanal in the cytosol. glycerone-phosphate phosphate-lyase (methylglyoxal-forming) (EC 4.2.3.3), encoded by NIAKO_RS30940.
- PPi + Propionyladenylate -> ATP + Propionate in the cytosol. ATP:propanoate adenylyltransferase (EC 6.2.1.1, 6.2.1.17), encoded by NIAKO_RS32775 and NIAKO_RS11305.
- CoA + Propionyladenylate -> AMP + H+ + Propionyl-CoA in the cytosol. Propionyladenylate:CoA propionyltransferase (EC 6.2.1.1, 6.2.1.17), encoded by NIAKO_RS32775 and NIAKO_RS11305.

Subsystem: Propanoate metabolism